Cardiolipin Biosynthesis CL(22:5(7Z,10Z,13Z,16Z,19Z)/16:0/20:2(11Z,14Z)/16:1(9Z)) (SMP0683574)

Organism: Rattus norvegicus
Category: Metabolite Pathway / Metabolic
Propagated by homology from SMP0234100

Description
Cardiolipin (CL) is an important component of the inner mitochondrial membrane where it constitutes about 20% of the total lipid composition. It is essential for the optimal function of numerous enzymes that are involved in mitochondrial energy metabolism (Wikipedia). Cardiolipin biosynthesis occurs mainly in the mitochondria, but there also exists an alternative synthesis route for CDP-diacylglycerol that takes place in the endoplasmic reticulum. This second route may supplement this pathway. All membrane-localized enzymes are coloured dark green in the image. First, dihydroxyacetone phosphate (or glycerone phosphate) from glycolysis is used by the cytosolic enzyme glycerol-3-phosphate dehydrogenase [NAD(+)] to synthesize sn-glycerol 3-phosphate. Second, the mitochondrial outer membrane enzyme glycerol-3-phosphate acyltransferase esterifies an acyl-group to the sn-1 position of sn-glycerol 3-phosphate to form 1-acyl-sn-glycerol 3-phosphate (lysophosphatidic acid or LPA). Third, the enzyme 1-acyl-sn-glycerol-3-phosphate acyltransferase converts LPA into phosphatidic acid (PA or 1,2-diacyl-sn-glycerol 3-phosphate) by esterifying an acyl-group to the sn-2 position of the glycerol backbone. PA is then transferred to the inner mitochondrial membrane to continue cardiolipin synthesis. Fourth, magnesium-dependent phosphatidate cytidylyltransferase catalyzes the conversion of PA into CDP-diacylglycerol. Fifth, CDP-diacylglycerol--glycerol-3-phosphate 3-phosphatidyltransferase synthesizes phosphatidylglycerophosphate (PGP). Sixth, phosphatidylglycerophosphatase and protein-tyrosine phosphatase dephosphorylates PGP to form phosphatidylglycerol (PG). Last, cardiolipin synthase catalyzes the synthesis of cardiolipin by transferring a phosphatidyl group from a second CDP-diacylglycerol to PG. It requires a divalent metal cation cofactor.

References
PMID 15057822, PMID 22673903, PMID 15489334, PMID 15632090